C_acetobutylicum (DriesClose/Validation-PaRMMoSaHN): glycine betaine degradation III
Organism: an organism or community that the file does not name
5 reactions and 3 genes.

1. L-serine ammonia-lyase (rxn00165_c0), EC 4.3.1.17, 4.2.1.13
   L-Serine → Pyruvate + NH3  (cytosol)
   Genes: BCPNCO_03605 and BCPNCO_03610
   KEGG R00220, R00223; MetaNetX MNXR104339

2. L-Serine hydro-lyase (deaminating) (rxn00426_c0), EC 4.3.1.17, 4.2.1.13
   L-Serine ⇌ H2O + Dehydroalanine  (cytosol)
   Genes: BCPNCO_03605 and BCPNCO_03610
   KEGG R00590; MetaNetX MNXR104344

3. 2-Aminoacrylate aminohydrolase (rxn14245_c0), EC 4.3.1.17, 4.2.1.13
   H2O + Dehydroalanine → Pyruvate + NH3  (cytosol)
   Genes: BCPNCO_03605 and BCPNCO_03610
   KEGG R08698; MetaNetX MNXR94778

4. 5,10-Methylenetetrahydrofolate:glycine hydroxymethyltransferase (rxn00692_c0), EC 2.1.2.1
   H2O + Glycine + 5-10-Methylenetetrahydrofolate ⇌ L-Serine + Tetrahydrofolate  (cytosol)
   Genes: BCPNCO_11595
   KEGG R00945; MetaNetX MNXR100142

5. 5,10-methylenetetrahydromethanopterin:glycine hydroxymethyltransferase (rxn15964_c0), EC 2.1.2.1
   L-Serine + H4MPT → H2O + Glycine + 5,10-Methylenetetrahydromethanopterin  (cytosol)
   Genes: BCPNCO_11595